One subsystem of Lactobacillus reuteri strain 111b (Tjmoutinho/Lactobacillus), a genome-scale metabolic model of Limosilactobacillus reuteri: 19 reactions and 30 genes.
The model file names no subsystems; reactions are grouped by the subsystem or pathway that their identifiers have in BiGG, VMH, KEGG or MetaCyc, so a group may be only a fragment of its pathway.

1. ITP:oxaloacetate carboxy-lyase (adding ITP; phosphoenolpyruvate-forming), EC 4.1.1.32
   Oxaloacetate + ITP ⇌ CO2 + Phosphoenolpyruvate + IDP  (cytosol)
   Genes: 1598_._333_._peg_._1657

2. ATP:pyruvate 2-O-phosphotransferase, EC 2.7.1.40
   ATP + Pyruvate ⇌ ADP + Phosphoenolpyruvate + H+  (cytosol)
   Genes: 1598_._333_._peg_._190

3. 2-phospho-D-glycerate hydro-lyase (phosphoenolpyruvate-forming), EC 4.2.1.11
   2-Phospho-D-glycerate ⇌ H2O + Phosphoenolpyruvate  (cytosol)
   Genes: 1598_._333_._peg_._1864 or 1598_._333_._peg_._541

4. D-Glyceraldehyde-3-phosphate:NAD+ oxidoreductase(phosphorylating), EC 1.2.1.12, 1.2.1.59
   NAD + Phosphate + Glyceraldehyde3-phosphate ⇌ NADH + H+ + 1,3-Bisphospho-D-glycerate  (cytosol)
   Genes: 1598_._333_._peg_._1867

5. ATP:3-phospho-D-glycerate 1-phosphotransferase, EC 2.7.2.3
   ATP + 3-Phosphoglycerate ⇌ ADP + 1,3-Bisphospho-D-glycerate  (cytosol)
   Genes: 1598_._333_._peg_._1866

6. 3-phospho-D-glycerate 1,2-phosphomutase, EC 5.4.2.1, 5.4.2.4
   H+ + 1,3-Bisphospho-D-glycerate ⇌ DPG  (cytosol)
   Genes: 1598_._333_._peg_._1880

7. GTP:oxaloacetate carboxy-lyase (adding GTP;phosphoenolpyruvate-forming), EC 4.1.1.32
   Oxaloacetate + GTP → CO2 + GDP + Phosphoenolpyruvate  (cytosol)
   Genes: 1598_._333_._peg_._1657

8. (S)-Lactate:NAD+ oxidoreductase, EC 1.1.1.27
   NAD + L-Lactate ⇌ NADH + Pyruvate + H+  (cytosol)
   Genes: (1598_._333_._peg_._1513 or 1598_._333_._peg_._1818 or 1598_._333_._peg_._27 or 1598_._333_._peg_._362 or 1598_._333_._peg_._615 or 1598_._333_._peg_._656) or (1598_._333_._peg_._1513 or 1598_._333_._peg_._1818 or 1598_._333_._peg_._27 or 1598_._333_._peg_._362 or 1598_._333_._peg_._615 or 1598_._333_._peg_._656)

9. pyruvate:thiamin diphosphate acetaldehydetransferase (decarboxylating), EC 1.2.4.1, 2.2.1.6, 4.1.1.1
   Pyruvate + TPP + H+ → CO2 + 2-Hydroxyethyl-ThPP  (cytosol)
   Genes: 1598_._333_._peg_._1445 or (1598_._333_._peg_._813 and 1598_._333_._peg_._814)

10. 2-(alpha-Hydroxyethyl)thiamine diphosphate:lipoamide, EC 1.2.4.1
   Lipoamide + 2-Hydroxyethyl-ThPP ⇌ TPP + S-Acetyldihydrolipoamide  (cytosol)
   Genes: 1598_._333_._peg_._813 and 1598_._333_._peg_._814

11. acetyl-CoA:enzyme N6-(dihydrolipoyl)lysine S-acetyltransferase, EC 2.3.1.12
   Acetyl-CoA + Dihydrolipoamide ⇌ CoA + S-Acetyldihydrolipoamide  (cytosol)
   Genes: 1598_._333_._peg_._815

12. D-glyceraldehyde-3-phosphate aldose-ketose-isomerase, EC 5.3.1.1
   Glyceraldehyde3-phosphate ⇌ Glycerone-phosphate  (cytosol)
   Genes: 1598_._333_._peg_._1865 or 1598_._333_._peg_._1943 or 1598_._333_._peg_._590

13. 2-Phospho-D-glycerate 2,3-phosphomutase, EC 5.4.2.1, 5.4.2.11, 5.4.2.12
   2-Phospho-D-glycerate ⇌ 3-Phosphoglycerate  (cytosol)
   Genes: 1598_._333_._peg_._1431 or 1598_._333_._peg_._87

14. Ethanol:NAD+ oxidoreductase, EC 1.1.1.1, 1.1.1.71
   NAD + Ethanol ⇌ NADH + H+ + Acetaldehyde  (cytosol)
   Genes: (1598_._333_._peg_._2194 or 1598_._333_._peg_._2233 or 1598_._333_._peg_._427 or 1598_._333_._peg_._442) or (1598_._333_._peg_._2194 or 1598_._333_._peg_._2233 or 1598_._333_._peg_._427 or 1598_._333_._peg_._442)

15. alpha-D-Glucose 1-phosphate 1,6-phosphomutase, EC 5.4.2.2, 5.4.2.5
   Glucose-1-phosphate ⇌ D-glucose-6-phosphate  (cytosol)
   Genes: 1598_._333_._peg_._531

16. alpha-D-Glucose 6-phosphate ketol-isomerase, EC 5.1.3.15, 5.3.1.9
   D-glucose-6-phosphate ⇌ beta-D-Glucose 6-phosphate  (cytosol)
   Genes: 1598_._333_._peg_._1284

17. beta-D-Glucose 6-phosphate ketol-isomerase, EC 5.3.1.9
   beta-D-Glucose 6-phosphate ⇌ D-fructose-6-phosphate  (cytosol)
   Genes: 1598_._333_._peg_._1284

18. ATP:beta-D-glucose 6-phosphotransferase, EC 2.7.1.1, 2.7.1.2
   ATP + beta-D-Glucose ⇌ ADP + H+ + beta-D-Glucose 6-phosphate  (cytosol)
   Genes: 1598_._333_._peg_._894

19. D-glucose 1-epimerase, EC 5.1.3.3
   D-Glucose ⇌ beta-D-Glucose  (cytosol)
   Genes: 1598_._333_._peg_._2190

Subsystem: Glycolysis / Gluconeogenesis